Model Exported from COBRA Toolbox (emilpaulitz/PCM): MetaCyc:pyrimidine deoxyribonucleotide phosphorylation
Organism: Arabidopsis thaliana
3 reactions and 3 genes.

1. ATP:dCDP phosphotransferase, EC 2.7.4.6
   Adenosine 5-triphosphate + H+, proton + dCDP <=> Adenosine 5-diphosphate + dCTP  (chloroplast)
   Genes: NDPK3 or NDPK2 or AT4G23900

2. ATP:dTDP phosphotransferase, EC 2.7.4.6
   Adenosine 5-triphosphate + H+, proton + dTDP <=> Adenosine 5-diphosphate + dTTP  (chloroplast)
   Genes: NDPK3 or NDPK2 or AT4G23900

3. ATP:dTMP phosphotransferase, EC 2.7.4.12, 2.7.4.9
   Adenosine 5-triphosphate + H+, proton + dTMP => Adenosine 5-diphosphate + dTDP  (chloroplast)
   Note: Imported from aragem model, gpr from Uniprot